One subsystem of iAbaylyiv4 (desmondlun/MOST), a genome-scale metabolic model of Acinetobacter baylyi ADP1: 18 reactions and 20 genes.
The model file names no subsystems; reactions are grouped by the subsystem or pathway that their identifiers have in BiGG, VMH, KEGG or MetaCyc, so a group may be only a fragment of its pathway.

reaction | equation | compartment | EC | gene rule | PMID
methionine--trna ligase | l-methionine + methionine trna + atp -> amp + charged methionine trna + pyrophosphate | cytosol | - | metG [ACIAD0768] | -
tryptophan--trna ligase | tryptophan trna + l-tryptophan + atp -> charged tryptophan trna + amp + pyrophosphate | cytosol | - | trpS [ACIAD2871] | -
glutamine--trna ligase | glutamine trna + l-glutamine + atp -> amp + charged glutamine trna + pyrophosphate | cytosol | - | ACIAD_RS08840 [ACIAD1920] | -
proline--trna ligase | l-proline + proline trna + atp -> amp + charged proline trna + pyrophosphate | cytosol | - | ACIAD_RS03585 [ACIAD0782] | -
glycine--trna ligase | glycine trna + glycine + atp -> amp + pyrophosphate + charged glycine trna | cytosol | - | glyQ [ACIAD3268] and glyS [ACIAD3269] | -
histidine--trna ligase | l-histidine + histidine trna + atp -> amp + charged histidine trna + pyrophosphate | cytosol | - | hisS [ACIAD0562] | -
arginine--trna ligase | l-arginine + arginine trna + atp -> amp + pyrophosphate + charged arginine trna | cytosol | - | argS [ACIAD0164] | -
lysine--trna ligase | lysine trna + l-lysine + atp -> charged lysine trna + amp + pyrophosphate | cytosol | - | lysS [ACIAD1069] | -
aspartate--trna ligase | aspartate trna + l-aspartate + atp -> amp + charged aspartate trna + pyrophosphate | cytosol | - | aspS [ACIAD0609] | -
valine--trna ligase | l-valine + valine trna + atp -> amp + charged valine trna + pyrophosphate | cytosol | - | ACIAD_RS13325 [ACIAD2950] | -
alanine--trna ligase | l-alanine + atp + alanine trna -> amp + pyrophosphate + charged alanine trna | cytosol | - | alaS [ACIAD1253] | -
serine--trna ligase | l-serine + serine trna + atp -> amp + pyrophosphate + charged serine trna | cytosol | - | serS [ACIAD2935] | -
tyrosine--trna ligase | l-tyrosine + tyrosine trna + atp -> amp + charged tyrosine trna + pyrophosphate | cytosol | - | tyrS [ACIAD0013] | -
leucine--trna ligase | leucine-trna + l-leucine + atp -> amp + pyrophosphate + charged leucine trna | cytosol | - | leuS [ACIAD3106] | -
phenylalanine--trna ligase | l-phenylalanine + phenylalanine trna + atp -> amp + charged phenylalanine trna + pyrophosphate | cytosol | - | pheT [ACIAD3041] and pheS [ACIAD3042] | -
cysteine--trna ligase | cysteine trna + l-cysteine + atp -> amp + pyrophosphate + charged cysteine trna | cytosol | - | cysS [ACIAD1481] | -
isoleucine--trna ligase | isoleucine trna + l-iso-leucine + atp -> charged isoleucine trna + amp + pyrophosphate | cytosol | - | ileS [ACIAD0022] | -
threonine--trna ligase | atp + l-threonine + threonine trna -> amp + pyrophosphate + charged threonine trna | cytosol | - | thrS [ACIAD3055] | -

Subsystem: tRNA charging